SRR9205626.asm1 (Gibbons-Lab/2021_microbiome_course_data): Sterol Biosynthesis
Organism: an organism or community that the file does not name
4 reactions and 1 gene.
The model file names no subsystems; reactions are grouped by the subsystem or pathway that their identifiers have in BiGG, VMH, KEGG or MetaCyc, so a group may be only a fragment of its pathway.

- CoA + R Mevalonate + 2 NADP+ ⇌ 2 H+ + Hydroxymethylglutaryl CoA + 2 NADPH in the cytosol. Hydroxymethylglutaryl CoA reductase (EC 1.1.1.34), no gene assigned.
- ATP + R Mevalonate → R 5 Phosphomevalonate + ADP + H+ in the cytosol. Mevalonate kinase  atp (EC 2.7.1.36), encoded by k141_8_24.
- R 5 Phosphomevalonate + ATP → R 5 Diphosphomevalonate + ADP in the cytosol. Phosphomevalonate kinase (EC 2.7.4.2), no gene assigned.
- R 5 Diphosphomevalonate + ATP → ADP + CO2 + Isopentenyl diphosphate + Phosphate in the cytosol. Diphosphomevalonate decarboxylase (EC 4.1.1.33), no gene assigned.